One subsystem of Path2Models BMID000000141494, a genome-scale metabolic model of Geobacillus thermodenitrificans (strain NG80-2): 29 reactions and 30 genes.
The model assigns no subsystems; reactions are grouped by the KEGG pathway of their KEGG reaction, so a group may be only a fragment of its pathway. Arrows are two-way because the pipeline did not curate directions.

1. dihydrofolate:NAD+ oxidoreductase, EC 1.5.1.3
   H(+) + NADH(2-) + folate ⇌ dihydrofolate(2-) + NAD(+)  (intracellular)
   Genes: GTNG_1670

2. 5,6,7,8-tetrahydrofolate:NAD+ oxidoreductase, EC 1.5.1.3
   H(+) + NADH(2-) + dihydrofolate(2-) ⇌ (6S)-5,6,7,8-tetrahydrofolate + NAD(+)  (intracellular)
   Genes: GTNG_1670

3. 5,6,7,8-tetrahydrofolate:NAD+ oxidoreductase, EC 1.5.1.3
   2 H(+) + 2 NADH(2-) + folate ⇌ (6S)-5,6,7,8-tetrahydrofolate + 2 NAD(+)  (intracellular)
   Genes: GTNG_1670

4. 5,6,7,8-tetrahydrofolate:NADP+ oxidoreductase, EC 1.5.1.3
   H(+) + dihydrofolate(2-) + NADPH ⇌ NADP(+) + (6S)-5,6,7,8-tetrahydrofolate  (intracellular)
   Genes: GTNG_1670 or MetaCyc_GIXT_1749_MONOMER

5. dihydrofolate:NADP+ oxidoreductase, EC 1.5.1.3
   H(+) + NADPH + folate ⇌ dihydrofolate(2-) + NADP(+)  (intracellular)
   Genes: GTNG_1670

6. 7,8-dihydropteroate:L-glutamate ligase (ADP-forming), EC 6.3.2.12, 6.3.2.17
   H(+) + dihydrofolate(2-) + ADP + phosphate ⇌ ATP + L-glutamate + 7,8-dihydropteroate  (intracellular)
   Genes: GTNG_2566 or MetaCyc_GIXT_2643_MONOMER

7. 2-amino-4-hydroxy-6-hydroxymethyl-7,8-dihydropteridine-diphosphate:4-aminobenzoate 2-amino-4-hydroxydihydropteridine-6-methenyltransferase, EC 2.5.1.15
   2-Amino-4-hydroxy-6-hydroxymethyl-7,8-dihydropteridine diphosphate + 4-aminobenzoate ⇌ diphosphate(3-) + 7,8-dihydropteroate  (intracellular)
   Genes: GTNG_0069 or MetaCyc_GIXT_81_MONOMER

8. 2-amino-4-hydroxy-6-hydroxymethyl-7,8-dihydropteridine:4-aminobenzoate 2-amino-4-hydroxydihydropteridine-6-methenyltransferase, EC 2.5.1.15
   H2O + 7,8-dihydropteroate ⇌ 4-aminobenzoate + 2-amino-6-(hydroxymethyl)-7,8-dihydropteridin-4-ol  (intracellular)
   Genes: GTNG_0069

9. ATP:2-amino-4-hydroxy-6-hydroxymethyl-7,8-dihydropteridine 6'-pyrophosphotransferase, EC 2.7.6.3
   H(+) + 2-Amino-4-hydroxy-6-hydroxymethyl-7,8-dihydropteridine diphosphate + AMP ⇌ ATP + 2-amino-6-(hydroxymethyl)-7,8-dihydropteridin-4-ol  (intracellular)
   Genes: GTNG_0071 or MetaCyc_GIXT_83_MONOMER

10. 2-amino-4-hydroxy-6-(D-erythro-1,2,3-trihydroxypropyl)-7,8-dihydropteridine glycolaldehyde-lyase, EC 4.1.2.25
   7,8-dihydroneopterin ⇌ glycolaldehyde + 2-amino-6-(hydroxymethyl)-7,8-dihydropteridin-4-ol  (intracellular)
   Genes: GTNG_0070 or MetaCyc_GIXT_82_MONOMER

11. 4-amino-4-deoxychorismate pyruvate-lyase, EC 4.1.3.38
   H(+) + pyruvate + 4-aminobenzoate ⇌ 4-amino-4-deoxychorismate(1-)  (intracellular)
   Genes: GTNG_0068 or MetaCyc_GIXT_80_MONOMER

12. chorismate:L-glutamine aminotransferase, EC 2.6.1.85
   chorismate(2-) + L-glutamine zwitterion ⇌ 4-amino-4-deoxychorismate(1-) + L-glutamate  (intracellular)
   Genes: GTNG_0066 or GTNG_0067 or MetaCyc_GIXT_17_MONOMER or MetaCyc_GIXT_78_MONOMER or MetaCyc_GIXT_79_MONOMER

13. Tetrahydrofolyl-[Glu](n):L-glutamate gamma-ligase (ADP-forming), EC 6.3.2.17
   Tetrahydrofolyl-[Glu](n) + ATP + L-glutamate ⇌ Tetrahydrofolyl-[Glu](n) + ADP + phosphate  (intracellular)
   Genes: GTNG_2566

14. Tetrahydrofolate:L-glutamate gamma-ligase (ADP-forming), EC 6.3.2.17
   ATP + (6S)-5,6,7,8-tetrahydrofolate + L-glutamate ⇌ a tetrahydrofolate-glutamate + ADP + phosphate  (intracellular)
   Genes: GTNG_2566

15. GTP 8,9-lyase (cyclic pyranopterin monophosphate-forming), EC 4.1.99.18
   H2O + GTP ⇌ diphosphate(3-) + cyclic pyranopterin monophosphate hydrate  (intracellular)
   Genes: GTNG_0216 or GTNG_0659

16. R09395
   cyclic pyranopterin monophosphate hydrate + 2 a sulfur acceptor ⇌ Molybdopterin  (intracellular)
   Genes: GTNG_0664 or GTNG_0665

17. R04638, EC 3.6.1.-, 3.6.1.n4
   H2O + 7,8-dihydroneopterin 3'-triphosphate(4-) ⇌ H(+) + diphosphate(3-) + 7,8-dihydroneopterin 3'-phosphate(2-)  (intracellular)

18. R04621, EC 3.6.1.-
   phosphate + 7,8-dihydroneopterin ⇌ 7,8-dihydroneopterin 3'-phosphate(2-) + H2O  (intracellular)

19. 5,6,7,8-tetrahydrofolate:NADP+ oxidoreductase, EC 1.5.1.3
   2 H(+) + 2 NADPH + folate ⇌ 2 NADP(+) + (6S)-5,6,7,8-tetrahydrofolate  (intracellular)
   Genes: GTNG_1670

20. 7-aminomethyl-7-carbaguanine:NADP+ oxidoreductase, EC 1.7.1.13
   3 H(+) + 7-cyano-7-deazaguanine + 2 NADPH ⇌ 7-ammoniomethyl-7-deazaguanine + 2 NADP(+)  (intracellular)
   Genes: GTNG_0866 or MetaCyc_GIXT_938_MONOMER

21. GTP 8,9-hydrolase, EC 3.5.4.16
   H(+) + H2O + GTP ⇌ Formamidopyrimidine nucleoside triphosphate  (intracellular)
   Genes: GTNG_2148

22. formamidopyrimidine nucleoside triphosphate amidohydrolase, EC 3.5.4.16
   H2O + Formamidopyrimidine nucleoside triphosphate ⇌ 2 H(+) + formate + triaminopyrimidine triphosphate  (intracellular)
   Genes: GTNG_2148

23. 2,5-Diaminopyrimidine nucleoside triphosphate mutase, EC 3.5.4.16
   H(+) + triaminopyrimidine triphosphate ⇌ 2,5-Diamino-6-(5'-triphosphoryl-3',4'-trihydroxy-2'-oxopentyl)- amino-4-oxopyrimidine  (intracellular)
   Genes: GTNG_2148

24. 2-Amino-4-hydroxy-6-(erythro-1,2,3-trihydroxypropyl) dihydropteridine triphosphate hydrolase, EC 3.5.4.16
   H(+) + H2O + 7,8-dihydroneopterin 3'-triphosphate(4-) ⇌ 2,5-Diamino-6-(5'-triphosphoryl-3',4'-trihydroxy-2'-oxopentyl)- amino-4-oxopyrimidine  (intracellular)
   Genes: GTNG_2148

25. 7-carboxy-7-carbaguanine:ammonia ligase (ADP-forming), EC 6.3.4.20
   H(+) + H2O + 7-cyano-7-deazaguanine + ADP + phosphate ⇌ NH4(+) + ATP + 7-carboxy-7-deazaguanine  (intracellular)
   Genes: GTNG_0863

26. 6-carboxy-5,6,7,8-tetrahydropterin ammonia-lyase, EC 4.3.99.3
   H(+) + 6-carboxy-5,6,7,8-tetrahydropterin ⇌ NH4(+) + 7-carboxy-7-deazaguanine  (intracellular)
   Genes: GTNG_0865

27. 2-Amino-4-hydroxy-6-(erythro-1,2,3-trihydroxypropyl) dihydropteridine triphosphate phosphohydrolase (alkaline optimum), EC 3.1.3.1
   3 H2O + 7,8-dihydroneopterin 3'-triphosphate(4-) ⇌ 2 H(+) + 3 phosphate + 7,8-dihydroneopterin  (intracellular)
   Genes: GTNG_0171 or GTNG_2628

28. 2-amino-4-hydroxy-6-(erythro-1,2,3-trihydroxypropyl) dihydropteridine triphosphate lyase, EC 4.2.3.12
   H(+) + triphosphate(4-) + 6-pyruvoyl-5,6,7,8-tetrahydropterin ⇌ H(+) + 7,8-dihydroneopterin 3'-triphosphate(4-)  (intracellular)
   Genes: GTNG_0864 or MetaCyc_GIXT_936_MONOMER

29. 7,8-dihydroneopterin 3'-triphosphate acetaldehyde-lyase (6-carboxy-5,6,7,8-tetrahydropterin and triphosphate-forming), EC 4.1.2.50
   H(+) + H2O + 7,8-dihydroneopterin 3'-triphosphate(4-) ⇌ 2 H(+) + 6-carboxy-5,6,7,8-tetrahydropterin + triphosphate(4-) + acetaldehyde  (intracellular)
   Genes: GTNG_0864

Subsystem: Folate biosynthesis